Cell wall biosynthesis in Escherichia coli APEC O1
Subsystem of AGORA2 Escherichia coli APEC O1, a genome-scale metabolic model of Escherichia coli APEC O1, version 2.01. It holds 39 reactions and 38 genes.

1. R07384
   CMP + 2 proton + Plasmenylethanolamine <-> 1-Alkenyl-2-acylglycerol + CDP-ethanolamine(1-)  (cytosol)
   Genes: APECO1_RS00475 or WP_000964131.1

2. Ethanolamine ammonia-lyase, EC 4.3.1.7
   Ethanolamine -> Acetaldehyde + Ammonium  (cytosol)
   Genes: APECO1_RS13715 or (APECO1_RS13710 or WP_000372316.1) or (WP_000423737.1 or APECO1_RS05710)

3. Ethanolamine phosphorylase, EC 4.99.1.-
   Ethanolamine + hydrogenphosphate -> (2-Aminoethyl)phosphonate + Hydrogen peroxide  (cytosol)
   Genes: APECO1_RS19325

4. glucosamine-1-phosphate N-acetyltransferase, EC 2.3.1.157
   Acetyl-CoA + D-Glucosamine 1-phosphate -> N-Acetyl-D-glucosamine 1-phosphate + Coenzyme A + proton  (cytosol)
   Genes: 405955.13.4186_5_4.peg

5. glutamine synthetase (uaaAgld), EC 6.3.1.2
   ATP + Ammonium + Undecaprenyl-diphospho-N-acetylmuramoyl-(N-acetylglucosamine)-L-alanyl-D-glutamyl-L-lysyl-D-alanyl-D-alanine -> ADP + proton + hydrogenphosphate + Undecaprenyl-diphospho-N-acetylmuramoyl-(N-acetylglucosamine)-L-alanyl-D-glutaminyl-L-lysyl-D-alanyl-D-alanine  (cytosol)
   Genes: APECO1_RS22110

6. 3-hydroxybutyryl-CoA dehydrogenase, EC 1.1.1.157
   3-hydroxyadipyl-CoA + Nicotinamide adenine dinucleotide -> 2 proton + Nicotinamide adenine dinucleotide - reduced + 3-Oxoadipyl-CoA  (cytosol)

7. Hexadecanoyl(palmitoyl)-glycerol-3-phosphate O-acyltransferase
   Glycerol 3-phosphate + fa6coa,Iso-C16:0 CoA Isohexadecanoyl-CoA <-> 1-hexadecanoyl-sn-glycerol 3-phosphate + Coenzyme A  (cytosol)
   Genes: (APECO1_RS23065 or WP_001272796.1) or (APECO1_RS05500 and APECO1_RS17805)

8. phosphoglucosamine mutase, EC 5.4.2.10
   D-Glucosamine 1-phosphate <-> D-Glucosamine 6-phosphate  (cytosol)
   Genes: 405955.13.3593_3.peg

9. Stearoyl-glycerol-3-phosphate O-acyltransferase
   Glycerol 3-phosphate + Stearoyl-CoA (n-C18:0CoA) -> 1-octadecanoyl-sn-glycerol 3-phosphate + Coenzyme A  (cytosol)
   Genes: (WP_001272796.1 or APECO1_RS23065) or (APECO1_RS05500 and APECO1_RS17805)

10. Tetradecanoyl-CoA(myristoyl)-glycerol-3-phosphate O-acyltransferase
   Glycerol 3-phosphate + Tetradecanoyl-CoA (n-C14:0CoA) <-> 1-tetradecanoyl-sn-glycerol 3-phosphate + Coenzyme A  (cytosol)
   Genes: (APECO1_RS23065 or WP_001272796.1) or (APECO1_RS05500 and APECO1_RS17805)

11. dTDP-4-amino-4,6-dideoxy-D-glucose transaminase, EC 2.6.1.59
   dTDP-4-dehydro-6-deoxy-alpha-D-glucose(2-) + L-glutamate -> 2-Oxoglutarate + dTDP-4-amino-4,6-dideoxy-D-galactose  (cytosol)
   Genes: APECO1_RS21580

12. dTDP-4-amino-4,6-dideoxy-D-glucose acetyltransferase, EC 2.3.1.210
   Acetyl-CoA + dTDP-4-amino-4,6-dideoxy-D-galactose -> Coenzyme A + dTDP-4-acetamido-4,6-dideoxy-D-galactose + proton  (cytosol)
   Genes: APECO1_RS21575

13. DTDP-4-Dehydrorhamnose 3, 5-Epimerase, EC 5.1.3.13
   dTDP-4-dehydro-6-deoxy-alpha-D-glucose(2-) -> dTDP-4-dehydro-6-deoxy-L-mannose(2-)  (cytosol)
   Genes: WP_001100791.1 or APECO1_RS11315

14. myristoyl-lipoteichoic acid synthesis (n=24), linked, N-acetylglucosamine substituted, EC 2.7.8.-
   Myristoyllipoteichoic acid (n=24), linked, unsubstituted + 24 UDP-N-acetyl-alpha-D-glucosamine(2-) <-> 24 proton + Myristoyllipoteichoic acid (n=24), linked, N-acetyl-D-glucosamine + 24 UDP  (cytosol)
   Genes: APECO1_RS21545

15. palmitoyl-lipoteichoic acid synthesis (n=24), linked, N-acetylglucosamine substituted, EC 2.7.8.-
   Palmitoyllipoteichoic acid (n=24), linked, unsubstituted + 24 UDP-N-acetyl-alpha-D-glucosamine(2-) <-> 24 proton + Palmitoyllipoteichoic acid (n=24), linked, N-acetyl-D-glucosamine + 24 UDP  (cytosol)
   Genes: APECO1_RS21545

16. stearoyl-lipoteichoic acid synthesis (n=24), linked, N-acetylglucosamine substituted, EC 2.7.8.-
   Stearoyllipoteichoic acid (n=24), linked, unsubstituted + 24 UDP-N-acetyl-alpha-D-glucosamine(2-) <-> 24 proton + Stearoyllipoteichoic acid (n=24), linked, N-acetyl-D-glucosamine + 24 UDP  (cytosol)
   Genes: APECO1_RS21545

17. anteisopentadecanoyl-lipoteichoic acid synthesis (n=24), linked, N-acetylglucosamine substituted, EC 2.7.8.-
   Anteisopentadecanoyllipoteichoic acid (n=24), linked, unsubstituted + 24 UDP-N-acetyl-alpha-D-glucosamine(2-) <-> Anteisopentadecanoyllipoteichoic acid (n=24), linked, N-acetyl-D-glucosamine + 24 proton + 24 UDP  (cytosol)
   Genes: APECO1_RS21545

18. anteisoheptadecanoyl-lipoteichoic acid synthesis (n=24), linked, N-acetylglucosamine substituted, EC 2.7.8.-
   Anteisoheptadecanoyllipoteichoic acid (n=24), linked, unsubstituted + 24 UDP-N-acetyl-alpha-D-glucosamine(2-) <-> Anteisoheptadecanoyllipoteichoic acid (n=24), linked, N-acetyl-D-glucosamine + 24 proton + 24 UDP  (cytosol)
   Genes: APECO1_RS21545

19. isotetradecanoyl-lipoteichoic acid synthesis (n=24), linked, N-acetylglucosamine substituted, EC 2.7.8.-
   Isotetradecanoyllipoteichoic acid (n=24), linked, unsubstituted + 24 UDP-N-acetyl-alpha-D-glucosamine(2-) <-> 24 proton + Isotetradecanoyllipoteichoic acid (n=24), linked, N-acetyl-D-glucosamine + 24 UDP  (cytosol)
   Genes: APECO1_RS21545

20. isopentadecanoyl-lipoteichoic acid synthesis (n=24), linked, N-acetylglucosamine substituted, EC 2.7.8.-
   Isopentadecanoyllipoteichoic acid (n=24), linked, unsubstituted + 24 UDP-N-acetyl-alpha-D-glucosamine(2-) <-> 24 proton + Isopentadecanoyllipoteichoic acid (n=24), linked, N-acetyl-D-glucosamine + 24 UDP  (cytosol)
   Genes: APECO1_RS21545

21. isohexadecanoyl-lipoteichoic acid synthesis (n=24), linked, N-acetylglucosamine substituted, EC 2.7.8.-
   Isohexadecanoyllipoteichoic acid (n=24), linked, unsubstituted + 24 UDP-N-acetyl-alpha-D-glucosamine(2-) <-> 24 proton + Isohexadecanoyllipoteichoic acid (n=24), linked, N-acetyl-D-glucosamine + 24 UDP  (cytosol)
   Genes: APECO1_RS21545

22. isoheptadecanoyl-lipoteichoic acid synthesis (n=24), linked, N-acetylglucosamine substituted, EC 2.7.8.-
   Isoheptadecanoyllipoteichoic acid (n=24), linked, unsubstituted + 24 UDP-N-acetyl-alpha-D-glucosamine(2-) <-> 24 proton + Isoheptadecanoyllipoteichoic acid (n=24), linked, N-acetyl-D-glucosamine + 24 UDP  (cytosol)
   Genes: APECO1_RS21545

23. UDP-N-acetylenolpyruvoylglucosamine reductase, EC 1.1.1.158
   proton + Nicotinamide adenine dinucleotide phosphate - reduced + UDP-N-acetyl-3-O-(1-carboxyvinyl)-D-glucosamine -> Nicotinamide adenine dinucleotide phosphate + UDP-N-acetylmuramate  (cytosol)
   Genes: APECO1_RS22670 or WP_001016654.1

24. UDP-N-acetylmuramoyl-L-alanine synthetase, EC 6.3.2.8
   L-alanine + ATP + UDP-N-acetylmuramate -> ADP + proton + hydrogenphosphate + UDP-N-acetylmuramoyl-L-alanine  (cytosol)
   Genes: APECO1_RS00495 or (WP_000919226.1 or WP_000030923.1)

25. UDP-N-acetylmuramoyl-L-alanyl-D-glutamate synthetase, EC 6.3.2.9
   ATP + D-Glutamate + UDP-N-acetylmuramoyl-L-alanine -> ADP + proton + hydrogenphosphate + UDP-N-acetylmuramoyl-L-alanyl-D-glutamate  (cytosol)
   Genes: APECO1_RS00480

26. UDP-N-acetylmuramoyl-L-alanyl-D-glutamate:L-lysine ligase
   ATP + L-lysine + UDP-N-acetylmuramoyl-L-alanyl-D-glutamate <-> ADP + proton + hydrogenphosphate + UDP-N-acetylmuramoyl-L-alanyl-alpha-D-glutamyl-L-lysine  (cytosol)
   Genes: WP_000192752.1 or APECO1_RS16510

27. UDP-N-acetylmuramoyl-L-alanyl-D-glutamyl-meso-2,6-diaminopimelate synthetase, EC 6.3.2.13
   meso-2,6-Diaminoheptanedioate + ATP + UDP-N-acetylmuramoyl-L-alanyl-D-glutamate -> ADP + proton + hydrogenphosphate + UDP-N-acetylmuramoyl-L-alanyl-D-gamma-glutamyl-meso-2,6-diaminopimelate  (cytosol)
   Genes: APECO1_RS00465

28. UDP-N-acetylmuramoyl-L-alanyl-D-glutamyl-meso-2,6-diaminopimeloyl-D-alanyl-D-alanine synthetase, EC 6.3.2.15
   D-Alanyl-D-alanine + ATP + UDP-N-acetylmuramoyl-L-alanyl-D-gamma-glutamyl-meso-2,6-diaminopimelate -> ADP + proton + hydrogenphosphate + UDP-N-acetylmuramoyl-L-alanyl-D-glutamyl-meso-2,6-diaminopimeloyl-D-alanyl-D-alanine  (cytosol)

29. phospho-N-acetylmuramoyl-pentapeptide-transferase (meso-2,6-diaminopimelate), EC 2.7.8.13
   Undecaprenyl phosphate + UDP-N-acetylmuramoyl-L-alanyl-D-glutamyl-meso-2,6-diaminopimeloyl-D-alanyl-D-alanine -> Undecaprenyl-diphospho-N-acetylmuramoyl-L-alanyl-D-glutamyl-meso-2,6-diaminopimeloyl-D-alanyl-D-alanine + UMP  (cytosol)
   Genes: APECO1_RS00475 or WP_000964131.1

30. UDP-N-acetylglucosamine-N-acetylmuramyl-(pentapeptide)pyrophosphoryl-undecaprenol N-acetylglucosamine transferase, EC 2.4.1.227
   UDP-N-acetyl-alpha-D-glucosamine(2-) + Undecaprenyl-diphospho-N-acetylmuramoyl-L-alanyl-D-glutamyl-meso-2,6-diaminopimeloyl-D-alanyl-D-alanine -> proton + Undecaprenyl-diphospho-N-acetylmuramoyl-(N-acetylglucosamine)-L-ala-D-glu-meso-2,6-diaminopimeloyl-D-ala-D-ala + UDP  (cytosol)
   Genes: WP_000016562.1 or APECO1_RS00490

31. glutamine synthetase (uaagmda), EC 6.3.1.2
   ATP + Ammonium + Undecaprenyl-diphospho-N-acetylmuramoyl-(N-acetylglucosamine)-L-ala-D-glu-meso-2,6-diaminopimeloyl-D-ala-D-ala -> ADP + proton + hydrogenphosphate + Undecaprenyl-diphospho-N-acetylmuramoyl-(N-acetylglucosamine)-L-alanyl-D-glutaminyl-meso-2,6-diaminopimeloyl-D-alanyl-D-alanine  (cytosol)
   Genes: APECO1_RS22110

32. Peptidoglycan subunit synthesis
   Peptidoglycan polymer (n-1 subunits) + proton + Undecaprenyl-diphospho-N-acetylmuramoyl-(N-acetylglucosamine)-L-ala-D-glu-meso-2,6-diaminopimeloyl-D-ala-D-ala -> Peptidoglycan polymer (n subunits) + Carbon dioxide + Undecaprenyl diphosphate  (cytosol)
   Genes: APECO1_RS19435 or APECO1_RS00805

33. undecaprenyl-diphosphatase, EC 3.6.1.27
   Water + Undecaprenyl diphosphate -> proton + hydrogenphosphate + Undecaprenyl phosphate  (cytosol)
   Genes: WP_001305111.1 or APECO1_RS17795 or WP_000892317.1

34. UDP-N-acetylglucosamine:undecaprenylphosphate N-acetylglucosamine -1-phosphate transferase, EC 2.7.8.33
   UDP-N-acetyl-alpha-D-glucosamine(2-) + Undecaprenyl phosphate -> UMP + Undecaprenyl diphospho N-acetyl-glucosamine  (cytosol)
   Genes: APECO1_RS21545

35. phospho-N-acetylmuramoyl-pentapeptide-transferase (gamma-glutamate), EC 2.7.8.13
   UDP-N-acetylmuramoyl-L-alanyl-gamma-D-glutamyl-L-lysyl-D-alanyl-D-alanine + Undecaprenyl phosphate -> Undecaprenyl-diphospho-N-acetylmuramoyl-L-alanyl-gamma-D-glutamyl-L-lysyl-D-alanyl-D-alanine + UMP  (cytosol)
   Genes: APECO1_RS00475 or WP_000964131.1

36. UDP-N-acetylglucosamine-N-acetylmuramyl-(pentapeptide)pyrophosphoryl-undecaprenol N-acetylglucosamine transferase, EC 2.4.1.227
   Undecaprenyl-diphospho-N-acetylmuramoyl-L-alanyl-gamma-D-glutamyl-L-lysyl-D-alanyl-D-alanine + UDP-N-acetyl-alpha-D-glucosamine(2-) -> proton + Undecaprenyl-diphospho-N-acetylmuramoyl-(N-acetylglucosamine)-L-alanyl-gamma-D-glutamyl-L-lysyl-D-alanyl-D-alanine + UDP  (cytosol)
   Genes: WP_000016562.1 or APECO1_RS00490

37. glutamine synthetase (uaaGgla), EC 6.3.1.2
   ATP + Ammonium + Undecaprenyl-diphospho-N-acetylmuramoyl-(N-acetylglucosamine)-L-alanyl-gamma-D-glutamyl-L-lysyl-D-alanyl-D-alanine -> ADP + proton + hydrogenphosphate + Undecaprenyl-diphospho-N-acetylmuramoyl-(N-acetylglucosamine)-L-alanyl-D-isoglutaminyl-L-lysyl-D-alanyl-D-alanine  (cytosol)
   Genes: APECO1_RS22110

38. Undecaprenyl diphosphate synthase, EC 2.5.1.31
   Farnesyl diphosphate + 8 Isopentenyl diphosphate -> 8 Diphosphate + Undecaprenyl diphosphate  (cytosol)
   Genes: APECO1_RS00920

39. URFGTT, EC 2.1.1.-
   2-Octaprenyl-6-methoxy-1,4-benzoquinone + S-Adenosyl-L-methionine -> 2-Octaprenyl-3-methyl-6-methoxy-1,4-benzoquinone + S-Adenosyl-L-homocysteine + proton  (cytosol)
   Genes: 405955.13.4304_13.peg

Genes: APECO1_RS21545, WP_000192752.1, APECO1_RS16510, APECO1_RS00475, WP_000964131.1, APECO1_RS13715, APECO1_RS13710, WP_000372316.1, WP_000423737.1, APECO1_RS05710, APECO1_RS19325, 405955.13.4186_5_4.peg, APECO1_RS22110, APECO1_RS23065, WP_001272796.1, APECO1_RS05500, APECO1_RS17805, APECO1_RS19435, APECO1_RS00805, 405955.13.3593_3.peg, APECO1_RS21575, APECO1_RS21580, WP_001100791.1, APECO1_RS11315, APECO1_RS00465, WP_000016562.1, APECO1_RS00490, APECO1_RS00480, APECO1_RS00495, WP_000919226.1, WP_000030923.1, APECO1_RS22670, WP_001016654.1, WP_001305111.1, APECO1_RS17795, WP_000892317.1, APECO1_RS00920, 405955.13.4304_13.peg